One subsystem of TRUNC_100 (petemeng/metagenomics-best-practices), a genome-scale metabolic model of an organism or community that the file does not name: 18 reactions and 4 genes.

reaction | equation | compartment | EC | gene rule | PMID
Phenyllactate:NAD+ oxidoreductase | NAD + PLCT ⇌ H+ + NADH + Phenylpyruvate | cytosol | 1.1.1.110 | TRUNC_100__k141_2431_16 | -
L-Phenylalanine:2-oxoglutarate aminotransferase | 2-Oxoglutarate + L-Phenylalanine ⇌ L-Glutamate + Phenylpyruvate | cytosol | 2.6.1.1, 2.6.1.57, 2.6.1.27 | TRUNC_100__k141_29874_33 or TRUNC_100__k141_49171_5 or TRUNC_100__k141_55353_4 | -
L-Aspartate:2-oxoglutarate aminotransferase | 2-Oxoglutarate + L-Aspartate ⇌ Oxaloacetate + L-Glutamate | cytosol | 2.6.1.1, 2.6.1.57, 2.6.1.27 | TRUNC_100__k141_29874_33 or TRUNC_100__k141_49171_5 or TRUNC_100__k141_55353_4 | -
L-Tryptophan:2-oxoglutarate aminotransferase | 2-Oxoglutarate + L-Tryptophan ⇌ L-Glutamate + Indolepyruvate | cytosol | 2.6.1.1, 2.6.1.57, 2.6.1.27 | TRUNC_100__k141_29874_33 or TRUNC_100__k141_49171_5 or TRUNC_100__k141_55353_4 | -
L-Tyrosine:2-oxoglutarate aminotransferase | 2-Oxoglutarate + L-Tyrosine ⇌ L-Glutamate + p-hydroxyphenylpyruvate | cytosol | 2.6.1.1, 2.6.1.57, 2.6.1.27 | TRUNC_100__k141_29874_33 or TRUNC_100__k141_49171_5 or TRUNC_100__k141_55353_4 | -
L-Cysteine:2-oxoglutarate aminotransferase | 2-Oxoglutarate + L-Cysteine ⇌ L-Glutamate + Mercaptopyruvate | cytosol | 2.6.1.1, 2.6.1.57, 2.6.1.27 | TRUNC_100__k141_29874_33 or TRUNC_100__k141_49171_5 or TRUNC_100__k141_55353_4 | -
L-Cysteate:2-oxoglutarate aminotransferase | 2-Oxoglutarate + L-Cysteate ⇌ L-Glutamate + 3-Sulfopyruvate | cytosol | 2.6.1.1, 2.6.1.57, 2.6.1.27 | TRUNC_100__k141_29874_33 or TRUNC_100__k141_49171_5 or TRUNC_100__k141_55353_4 | -
3-Sulfino-L-alanine:2-oxoglutarate aminotransferase | 2-Oxoglutarate + 3-Sulfinoalanine ⇌ L-Glutamate + 3-Sulfinopyruvate | cytosol | 2.6.1.1, 2.6.1.57, 2.6.1.27 | TRUNC_100__k141_29874_33 or TRUNC_100__k141_49171_5 or TRUNC_100__k141_55353_4 | -
5-Hydroxy-L-tryptophan:2-oxoglutarate aminotransferase | 2-Oxoglutarate + 5-Hydroxy-L-tryptophan ⇌ L-Glutamate + 5-Hydroxyindolepyruvate | cytosol | 2.6.1.1, 2.6.1.57, 2.6.1.27 | TRUNC_100__k141_29874_33 or TRUNC_100__k141_49171_5 or TRUNC_100__k141_55353_4 | -
2-keto-4-methylthiobutyrate transamination | L-Glutamate + 4-methylthio 2-oxobutyrate ⇌ L-Methionine + 2-Oxoglutarate | cytosol | 2.6.1.1, 2.6.1.57, 2.6.1.27 | TRUNC_100__k141_29874_33 or TRUNC_100__k141_49171_5 or TRUNC_100__k141_55353_4 | -
L-erythro-4-Hydroxyglutamate:2-oxoglutarate aminotransferase | 2-Oxoglutarate + (2S,4R)-2-amino-4-hydroxypentanedioate ⇌ L-Glutamate + (2R)-2-hydroxy-4-oxopentanedioate | cytosol | 2.6.1.1, 2.6.1.57, 2.6.1.27 | TRUNC_100__k141_29874_33 or TRUNC_100__k141_49171_5 or TRUNC_100__k141_55353_4 | -
4-hydroxyphenyllactate:NAD+ oxidoreductase | NAD + HPL ⇌ H+ + NADH + p-hydroxyphenylpyruvate | cytosol | 1.1.1.110 | TRUNC_100__k141_2431_16 | -
(R)-3-(4-hydroxyphenyl)lactate:NAD+ 2-oxidoreductase | NAD + (R)-3-(4-Hydroxyphenyl)lactate ⇌ H+ + NADH + p-hydroxyphenylpyruvate | cytosol | 1.1.1.110 | TRUNC_100__k141_2431_16 | -
4-Hydroxyphenyllactate:NADP+ oxidoreductase | NADP + HPL ⇌ H+ + NADPH + p-hydroxyphenylpyruvate | cytosol | 1.1.1.110 | TRUNC_100__k141_2431_16 | -
(R)-3-(4-hydroxyphenyl)lactate:NADP+ 2-oxidoreductase | NADP + (R)-3-(4-Hydroxyphenyl)lactate ⇌ H+ + NADPH + p-hydroxyphenylpyruvate | cytosol | 1.1.1.110 | TRUNC_100__k141_2431_16 | -
Indolelactate:NAD+ oxidoreductase | NAD + Indolelactate ⇌ H+ + NADH + Indolepyruvate | cytosol | 1.1.1.110 | TRUNC_100__k141_2431_16 | -
L-arogenate:2-oxoglutarate aminotransferase | Oxaloacetate + Pretyrosine ⇌ L-Aspartate + Prephenate | cytosol | 2.6.1.1, 2.6.1.57, 2.6.1.27 | TRUNC_100__k141_29874_33 or TRUNC_100__k141_49171_5 or TRUNC_100__k141_55353_4 | -
Phenyllactate:NADP+ oxidoreductase | NADP + PLCT ⇌ H+ + NADPH + Phenylpyruvate | cytosol | 1.1.1.110 | TRUNC_100__k141_2431_16 | -

Subsystem: L-phenylalanine degradation VI (Stickland reaction)